1144317.0 (lanl/friendlyNets): genome-scale metabolic model of Acidovorax sp. CF316
File 1144317.0.xml in the GitHub repository lanl/friendlyNets.

The model has 1476 reactions, 1374 metabolites and 1370 genes. Metabolites by compartment: cytosol 1261, extracellular space 113.
The model file names no subsystems; reactions are grouped by the subsystem or pathway that their identifiers have in BiGG, VMH, KEGG or MetaCyc, so a group may be only a fragment of its pathway.

Subsystems (reactions, genes):
- Reactions with no subsystem: 387, 295
- Transport: 125, 263
- Exchange and demand reactions: 116, 0
- Purine metabolism: 68, 78
- Porphyrin and chlorophyll metabolism: 40, 33
- Pyrimidine metabolism: 39, 36
- Fatty acid biosynthesis: 35, 41
- Arginine and proline metabolism: 31, 51
- Glycine, serine and threonine metabolism: 26, 48
- Cysteine and methionine metabolism: 20, 36
- Phenylalanine, tyrosine and tryptophan biosynthesis: 20, 21
- Glycolysis / Gluconeogenesis: 19, 41
- Fatty acid elongation: 18, 36
- Alanine, aspartate and glutamate metabolism: 18, 46
- Lipopolysaccharide biosynthesis: 18, 16
- Folate biosynthesis: 17, 23
- Pentose phosphate pathway: 17, 22
- Histidine metabolism: 16, 23
- Phenylalanine metabolism: 15, 44
- Glyoxylate and dicarboxylate metabolism: 15, 24
- Valine, leucine and isoleucine degradation: 14, 45
- Ubiquinone and other terpenoid-quinone biosynthesis: 14, 24
- Pantothenate and CoA biosynthesis: 13, 13
- Nicotinate and nicotinamide metabolism: 13, 20
- Lysine biosynthesis: 13, 19
- Citrate cycle (TCA cycle): 12, 25
- Fatty Acid Degradation: 12, 52
- Terpenoid backbone biosynthesis: 12, 8
- Pyruvate metabolism: 12, 22
- Benzoate degradation: 11, 26
- Valine, leucine and isoleucine biosynthesis: 11, 19
- Riboflavin metabolism: 9, 5
- Thiamine metabolism: 9, 7
- biotin biosynthesis I: 9, 12
- Pentose and glucuronate interconversions: 8, 9
- Tyrosine metabolism: 8, 27
- One carbon pool by folate: 8, 10
- Propanoate metabolism: 8, 13
- Glutathione metabolism: 7, 19
- Peptidoglycan biosynthesis: 7, 5
- Vitamin B6 metabolism: 7, 7
- Amino sugar and nucleotide sugar metabolism: 7, 7
- Tryptophan metabolism: 7, 7
- Ascorbate and aldarate metabolism: 7, 9
- superpathway of chorismate metabolism: 7, 4
- molybdenum cofactor biosynthesis: 7, 7
- Streptomycin biosynthesis: 6, 8
- Methane metabolism: 6, 5
- Glycerophospholipid metabolism: 6, 5
- Sulfur metabolism: 6, 9
- Galactose metabolism: 6, 7
- Biotin metabolism: 6, 4
- beta-Alanine metabolism: 5, 12
- Nitrogen metabolism: 5, 8
- Fructose and mannose metabolism: 5, 4
- Starch and sucrose metabolism: 4, 4
- Aminobenzoate degradation: 4, 11
- Carbon fixation in photosynthetic organisms: 4, 4
- Carotenoid biosynthesis: 3, 1
- Taurine and hypotaurine metabolism: 3, 3
- Inositol phosphate metabolism: 3, 2
- Butanoate metabolism: 3, 28
- Phosphonate and phosphinate metabolism: 3, 6
- D-Glutamine and D-glutamate metabolism: 3, 3
- Synthesis and degradation of ketone bodies: 3, 4
- Glycerolipid metabolism: 3, 13
- cyanophycin metabolism: 3, 2
- ubiquinol-8 biosynthesis (eukaryotic): 3, 0
- glycine biosynthesis II: 3, 0
- Lysine degradation: 2, 1
- glycerol-3-phosphate to cytochrome bo oxidase electron transfer: 2, 1
- catechol degradation to beta-ketoadipate: 2, 3
- adenosylcobalamin biosynthesis II (aerobic): 2, 1
- D-Alanine metabolism: 2, 4
- aerobic respiration I (cytochrome c): 2, 16
- long-chain fatty acid activation: 2, 21
- bis(guanylyl molybdenum cofactor) biosynthesis: 2, 1
- Lipid A-core biosynthesis (E. coli K-12): 2, 0
- L-methionine biosynthesis I: 2, 0
- 2-aminoethylphosphonate degradation III: 2, 0
- Biosynthesis of siderophore group nonribosomal peptides: 1, 3
- superpathway of (Kdo)2-lipid A biosynthesis: 1, 1
- (aminomethyl)phosphonate degradation: 1, 1
- Cyanoamino acid metabolism: 1, 8
- L-lysine biosynthesis I: 1, 2
- superoxide radicals degradation: 1, 3
- Butirosin and neomycin biosynthesis: 1, 1
- Aminoacyl-tRNA biosynthesis: 1, 1
- rubber biosynthesis: 1, 1
- glycerol degradation V: 1, 1
- formaldehyde oxidation II (glutathione-dependent): 1, 1
- ATP biosynthesis: 1, 9
- Geraniol degradation: 1, 1
- ophiobolin F biosynthesis: 1, 1
- enterobacterial common antigen biosynthesis: 1, 1
- Selenocompound metabolism: 1, 1
- pyruvate fermentation to hexanol (engineered): 1, 1
- Phenylpropanoid biosynthesis: 1, 1
- L-valine degradation I: 1, 2
- Carbon fixation pathways in prokaryotes: 1, 2
- ketogluconate metabolism: 1, 1
- Caprolactam degradation: 1, 3
- Styrene degradation: 1, 1
- trehalose biosynthesis I: 1, 1
- superpathway of histidine, purine, and pyrimidine biosynthesis: 1, 1
- 9-decynoate biosynthesis: 1, 4
- sedoheptulose bisphosphate bypass: 1, 1
- superpathway of purine nucleotides de novo biosynthesis II: 1, 1
- pentose phosphate pathway (oxidative branch) I: 1, 1
- beta-alanine biosynthesis II: 1, 1
- thiamine diphosphate biosynthesis I (E. coli): 1, 1
- thiazole biosynthesis II (aerobic bacteria): 1, 1
- cytidylyl molybdenum cofactor biosynthesis: 1, 1
- biotin biosynthesis II: 1, 1
- guanylyl molybdenum cofactor biosynthesis: 1, 1
- L-lysine degradation V: 1, 1
- pyruvate fermentation to acetate and lactate I: 1, 6
- bis(tungstenpterin) cofactor biosynthesis: 1, 3
- arsenic detoxification (yeast): 1, 1
- superpathway of carotenoid biosynthesis in plants: 1, 1
- methylerythritol phosphate pathway I: 1, 1
- lipoate biosynthesis and incorporation III (Bacillus): 1, 1
- L-lysine degradation VII: 1, 0
- pyridoxal 5'-phosphate biosynthesis II: 1, 0
- superpathway of pentose and pentitol degradation: 1, 0
- L-cysteine degradation II: 1, 0

Biomass reaction biomass: 0.00280616 Siroheme + 0.00280616 Mn2+ + 0.0250106 core oligosaccharide lipid A + 0.0311453 Stearoylcardiolipin (B. subtilis) + 0.00280616 Calomide + 0.00280616 Tetrahydrofolate + 0.00280616 Ubiquinone-8 + 0.00280616 Heme + 0.00280616 Fe2+ + 0.0250106 Peptidoglycan polymer (n subunits) + 0.00280616 Menaquinone 8 + 0.00280616 Riboflavin + 0.00280616 NAD + 40.1102 ATP + 0.219088 L-Glutamate + 0.0908319 UTP + 0.00280616 FMN + 0.00280616 Spermidine + 0.00280616 CoA + 0.0311453 phosphatidylethanolamine dioctadecanoyl + 0.0311453 Phosphatidylglycerol dioctadecanoyl + 0.00280616 Sulfate + 0.427934 L-Alanine + DNA replication + 0.00280616 Zn2+ + 0.211073 L-Threonine + 0.00280616 10-Formyltetrahydrofolate + 0.00280616 Pyridoxal phosphate + 0.00280616 BIOT + 0.00280616 ACP + 0.246697 L-Arginine + 0.00280616 S-Adenosyl-L-methionine + 0.0157642 TTP + Protein biosynthesis + 0.135407 GTP + 0.375389 L-Leucine + 0.00280616 GSH + 0.00280616 Co2+ + 0.00280616 Cu2+ + 0.200831 L-Aspartate + 0.184355 L-Proline + 0.0841036 CTP + 0.00280616 2-Demethylmenaquinone 8 + 0.241799 L-Isoleucine + 0.219088 L-Glutamine + 0.00280616 NADP + 0.00280616 5-Methyltetrahydrofolate + 0.00280616 Ca2+ + 0.50987 Glycine + 0.154519 L-Phenylalanine + RNA transcription + 0.00280616 Putrescine + 0.0162769 dCTP + 0.200831 L-Asparagine + 0.127801 L-Methionine + 0.00280616 UDP-N-acetylglucosamine + 0.0157642 dATP + 0.00280616 Cl- + 0.352233 L-Valine + 0.0250106 Bactoprenyl diphosphate + 0.120677 L-Tyrosine + 0.0472019 L-Tryptophan + 0.0162769 dGTP + 0.00280616 fe3 + 0.0761465 L-Cysteine + 0.00280616 TPP + 0.0792636 L-Histidine + 35.5403 H2O + 0.00280616 FAD + 0.179456 L-Serine + 0.00280616 K+ + 0.285438 L-Lysine + 0.00280616 Mg => Biomass + 0.00280616 apo-ACP + 40 ADP + 40 H+ + 0.4846 PPi + 39.9972 Phosphate + 0.00280616 Dimethylbenzimidazole + 0.0250106 Peptidoglycan polymer (n-1 subunits) + 0.00280616 Cobinamide